A KEGG organism pathway
Organism: Anastrepha ludens (Mexican fruit fly) (Eukaryotes > Animals > Insects > Diptera) (part 8 of 9)
Derived from the reference map by orthology, which does not show that the pathway is active here.

[Further reactions]
- 3-Methoxy-4-hydroxyphenylglycolaldehyde <=> 3-Methoxy-4-hydroxymandelate. 3-Methoxy-4-hydroxyphenylglycolaldehyde + NAD+ + H2O <=> 3-Methoxy-4-hydroxymandelate + NADH + H+ (R04891, EC 1.2.1.5). Catalysed by aldehyde dehydrogenase (NAD(P)+): Aldh-III.
- 3-Methoxy-4-hydroxyphenylglycolaldehyde <=> 3-Methoxy-4-hydroxymandelate. 3-Methoxy-4-hydroxyphenylglycolaldehyde + NADP+ + H2O <=> 3-Methoxy-4-hydroxymandelate + NADPH + H+ (R04892, EC 1.2.1.5). Catalysed by aldehyde dehydrogenase (NAD(P)+): Aldh-III.
- 3,4-Dihydroxymandelaldehyde <=> 3,4-Dihydroxyphenylethyleneglycol. 3,4-Dihydroxyphenylethyleneglycol + NAD+ <=> 3,4-Dihydroxymandelaldehyde + NADH + H+ (R04880, EC 1.1.1.1). Catalysed by alcohol dehydrogenase: 128855490, 128859847, 128859858, 128860275, 128863061; S-(hydroxymethyl)glutathione dehydrogenase / alcohol dehydrogenase: Fdh.
- 3,4-Dihydroxymandelaldehyde <=> 3,4-Dihydroxymandelate. 3,4-Dihydroxymandelaldehyde + NAD+ + H2O <=> 3,4-Dihydroxymandelate + NADH + H+ (R04882, EC 1.2.1.5). Catalysed by aldehyde dehydrogenase (NAD(P)+): Aldh-III.
- 3,4-Dihydroxymandelaldehyde <=> 3,4-Dihydroxymandelate. 3,4-Dihydroxymandelaldehyde + NADP+ + H2O <=> 3,4-Dihydroxymandelate + NADPH + H+ (R04883, EC 1.2.1.5). Catalysed by aldehyde dehydrogenase (NAD(P)+): Aldh-III.
- L-Normetanephrine <=> 3-Methoxy-4-hydroxyphenylglycolaldehyde. L-Normetanephrine + H2O + Oxygen <=> 3-Methoxy-4-hydroxyphenylglycolaldehyde + Ammonia + Hydrogen peroxide (R04893, EC 1.4.3.4). Catalysed by monoamine oxidase: shps.
- L-Glutamate 5-semialdehyde <=> L-Glutamate. L-Glutamate 5-semialdehyde + NAD+ + H2O <=> L-Glutamate + NADH + H+ (R00245, EC 1.2.1.88). Catalysed by 1-pyrroline-5-carboxylate dehydrogenase: 128855898.
- 3'-Phosphoadenylyl sulfate <=> Adenylyl sulfate. 3'-Phosphoadenylyl sulfate + H2O <=> Adenylyl sulfate + Orthophosphate (R00508, EC 3.1.3.7). Catalysed by 3'(2'), 5'-bisphosphate nucleotidase: 128855642; Golgi-resident PAP phosphatase: 128858441.
- D-Galactose <=> Galactitol. D-Galactose + NADH + H+ <=> Galactitol + NAD+ (R01093, EC 1.1.1.21). Catalysed by aldehyde reductase: 128860114, 128861245, 128862032, 128862033, 128866402.
- D-Galactose <=> Galactitol. D-Galactose + NADPH + H+ <=> Galactitol + NADP+ (R01095, EC 1.1.1.21). Catalysed by aldehyde reductase: 128860114, 128861245, 128862032, 128862033, 128866402.
- Lactose <=> alpha-D-Glucose + D-Galactose. Lactose + H2O <=> alpha-D-Glucose + D-Galactose (R01678, EC 3.2.1.23). Catalysed by beta-galactosidase: 128865422, 128871713.
- 1-Alkyl-2-acylglycerol <=> 1-Alkyl-2-acylglycerophosphoethanolamine. CDP-ethanolamine + 1-Alkyl-2-acylglycerol <=> CMP + 1-Alkyl-2-acylglycerophosphoethanolamine (R06364, EC 2.7.8.1). Catalysed by ethanolaminephosphotransferase: 128863546, 128865126, bbc.
- sn-Glycerol 3-phosphate <=> Glycerone phosphate. sn-Glycerol 3-phosphate + NAD+ <=> Glycerone phosphate + NADH + H+ (R00842, EC 1.1.1.8). Catalysed by glycerol-3-phosphate dehydrogenase (NAD+): Gpdh1 (128855936).
- sn-Glycerol 3-phosphate <=> Glycerol. ATP + Glycerol <=> ADP + sn-Glycerol 3-phosphate (R00847, EC 2.7.1.30). Catalysed by glycerol kinase: 128860620, 128861620, Gk1 (128862294), mri (128862296), 128865718.
- sn-Glycerol 3-phosphate <=> Glycerone phosphate. sn-Glycerol 3-phosphate + FAD <=> Glycerone phosphate + FADH2 (R00848, EC 1.1.5.3). Catalysed by glycerol-3-phosphate dehydrogenase: Gpo1 (128868389).
- Acylglycerone phosphate <=> O-Alkylglycerone phosphate. Acylglycerone phosphate + Long-chain alcohol <=> O-Alkylglycerone phosphate + Long-chain acid anion (R04311, EC 2.5.1.26). Catalysed by alkyldihydroxyacetonephosphate synthase: Agps (128868946).
- 2-Acetyl-1-alkyl-sn-glycero-3-phosphocholine <=> 1-Organyl-2-lyso-sn-glycero-3-phosphocholine. Acetyl-CoA + 1-Organyl-2-lyso-sn-glycero-3-phosphocholine <=> CoA + 2-Acetyl-1-alkyl-sn-glycero-3-phosphocholine (R03437, EC 2.3.1.67). Catalysed by lysophosphatidylcholine acyltransferase / lyso-PAF acetyltransferase: LPCAT (128856999).
- 1-Organyl-2-lyso-sn-glycero-3-phosphocholine <=> 1-Radyl-2-acyl-sn-glycero-3-phosphocholine. Acyl-CoA + 1-Organyl-2-lyso-sn-glycero-3-phosphocholine <=> CoA + 1-Radyl-2-acyl-sn-glycero-3-phosphocholine (R03438, EC 2.3.1.23). Catalysed by lysophosphatidylcholine acyltransferase / lyso-PAF acetyltransferase: LPCAT.
- 1-Organyl-2-lyso-sn-glycero-3-phosphocholine <=> 1-Radyl-2-acyl-sn-glycero-3-phosphocholine. 1-Radyl-2-acyl-sn-glycero-3-phosphocholine + H2O <=> 1-Organyl-2-lyso-sn-glycero-3-phosphocholine + Carboxylate (R07387, EC 3.1.1.4). Catalysed by secretory phospholipase A2: 128854825, 128858739, GIIIspla2, GXIVsPLA2, sPLA2; calcium-independent phospholipase A2: iPLA2-VIA.
- 2-Acetyl-1-alkyl-sn-glycero-3-phosphocholine <=> 1-Organyl-2-lyso-sn-glycero-3-phosphocholine. 2-Acetyl-1-alkyl-sn-glycero-3-phosphocholine + H2O <=> 1-Organyl-2-lyso-sn-glycero-3-phosphocholine + Acetate (R04452, EC 3.1.1.47). Catalysed by platelet-activating factor acetylhydrolase IB subunit alpha: Lis-1 (128866427); platelet-activating factor acetylhydrolase IB subunit beta/gamma: Paf-AHalpha (128856308).
- 1,2-Diacyl-sn-glycerol <=> Phosphatidate. ATP + 1,2-Diacyl-sn-glycerol <=> ADP + Phosphatidate (R02240, EC 2.7.1.107). Catalysed by diacylglycerol kinase (ATP): 128856105, 128856950, Dgk (128866025), Dgkepsilon (128866292), 128870963.
- N-Acetyl-D-glucosamine 6-phosphate <=> D-Glucosamine 6-phosphate. N-Acetyl-D-glucosamine 6-phosphate + H2O <=> D-Glucosamine 6-phosphate + Acetate (R02059, EC 3.5.1.25). Catalysed by N-acetylglucosamine-6-phosphate deacetylase: 128856383.
- cis-4-Hydroxy-D-proline <=> 1-Pyrroline-4-hydroxy-2-carboxylate. cis-4-Hydroxy-D-proline + Oxygen <=> 1-Pyrroline-4-hydroxy-2-carboxylate + Hydrogen peroxide (R04221, EC 1.4.3.3). Catalysed by D-amino-acid oxidase: Daao2.
- 3-(Methylthio)propanoate <=> 1,2-Dihydroxy-5-(methylthio)pent-1-en-3-one. 1,2-Dihydroxy-5-(methylthio)pent-1-en-3-one + Oxygen <=> 3-(Methylthio)propanoate + Formate + CO (R07363, EC 1.13.11.53). Catalysed by 1,2-dihydroxy-3-keto-5-methylthiopentene dioxygenase: Adi1.
- Phytic acid <=> 1-Diphosinositol pentakisphosphate. ATP + Phytic acid <=> ADP + 1-Diphosinositol pentakisphosphate (R05799, EC 2.7.4.24). Catalysed by inositol-hexakisphosphate/diphosphoinositol-pentakisphosphate 1-kinase: l(1)G0196 (128858642).
- 1-Diphosinositol pentakisphosphate <=> 1D-myo-Inositol 1,5-bis(diphosphate) 2,3,4,6-tetrakisphosphate. ATP + 1-Diphosinositol pentakisphosphate <=> ADP + 1D-myo-Inositol 1,5-bis(diphosphate) 2,3,4,6-tetrakisphosphate (R10548, EC 2.7.4.21). Catalysed by inositol-hexakisphosphate 5-kinase: Ip6k (128868881).
- Phytic acid <=> 5-PP-InsP5. ATP + Phytic acid <=> ADP + 5-PP-InsP5 (R09087, EC 2.7.4.21). Catalysed by inositol-hexakisphosphate 5-kinase: Ip6k.
- 5-PP-InsP5 <=> 1D-myo-Inositol 1,5-bis(diphosphate) 2,3,4,6-tetrakisphosphate. ATP + 5-PP-InsP5 <=> ADP + 1D-myo-Inositol 1,5-bis(diphosphate) 2,3,4,6-tetrakisphosphate (R08964, EC 2.7.4.24). Catalysed by inositol-hexakisphosphate/diphosphoinositol-pentakisphosphate 1-kinase: l(1)G0196.
- 1-Acylglycerol <=> 1-Acyl-sn-glycerol 3-phosphate. ATP + 1-Acylglycerol <=> ADP + 1-Acyl-sn-glycerol 3-phosphate (R02757, EC 2.7.1.94). Catalysed by acylglycerol kinase: Mulk (128864046).
- 1-Acylglycerol <=> 1,2-Diacyl-sn-glycerol. Acyl-CoA + 1-Acylglycerol <=> CoA + 1,2-Diacyl-sn-glycerol (R03755, EC 2.3.1.22). Catalysed by 2-acylglycerol O-acyltransferase 2: 128865108, 128866220, 128866571.
- 1-Acylglycerol <=> 1,2-Diacyl-sn-glycerol. 2,3-Dehydroacyl-CoA + 1-Acylglycerol <=> CoA + 1,2-Diacyl-sn-glycerol (R03756, EC 2.3.1.22). Catalysed by 2-acylglycerol O-acyltransferase 2: 128865108, 128866220, 128866571.
- Globotriaosylceramide <=> Globoside. H2O + Globoside <=> N-Acetyl-D-galactosamine + Globotriaosylceramide (R05963, EC 3.2.1.52). Catalysed by hexosaminidase: Hexo2, Hexo1, 128861052, 128861287, 128864306.
- Globoside <=> IV4-alpha-Gal-Gb4Cer. UDP-D-galactose + Globoside <=> UDP + IV4-alpha-Gal-Gb4Cer (R11376, EC 2.4.1.228). Catalysed by lactosylceramide 4-alpha-galactosyltransferase: 128868949.
- NORint <=> NOR2 antigen. UDP-D-galactose + NORint <=> UDP + NOR2 antigen (R11377, EC 2.4.1.228). Catalysed by lactosylceramide 4-alpha-galactosyltransferase: 128868949.
- GM2 <=> GM1. GM1 + H2O <=> GM2 + D-Galactose (R06010, EC 3.2.1.23). Catalysed by beta-galactosidase: 128865422, 128871713.
- GM3 <=> GM2. GM2 + H2O <=> GM3 + N-Acetyl-D-galactosamine (R06004, EC 3.2.1.52). Catalysed by hexosaminidase: Hexo2, Hexo1, 128861052, 128861287, 128864306.
- Phosphatidylethanolamine <=> Phosphatidate. Phosphatidylethanolamine + H2O <=> Ethanolamine + Phosphatidate (R02051, EC 3.1.4.4). Catalysed by phospholipase D1/2: Pld.
- CDP-diacylglycerol <=> Phosphatidylglycerophosphate. CDP-diacylglycerol + sn-Glycerol 3-phosphate <=> CMP + Phosphatidylglycerophosphate (R01801, EC 2.7.8.5). Catalysed by CDP-diacylglycerol---glycerol-3-phosphate 3-phosphatidyltransferase: PGS1 (128855478).
- CDP-diacylglycerol + Phosphatidylglycerol <=> Cardiolipin. Phosphatidylglycerol + CDP-diacylglycerol <=> Cardiolipin + CMP (R02030, EC 2.7.8.41). Catalysed by cardiolipin synthase (CMP-forming): CLS (128855887).
- D-Glucose 6-phosphate <=> D-Glucose. ATP + D-Glucose <=> ADP + D-Glucose 6-phosphate (R00299, EC 2.7.1.1). Catalysed by hexokinase: Hex-A, 128866130, 128866311.
- D-Glucose 6-phosphate <=> D-Glucose. D-Glucose 6-phosphate + H2O <=> D-Glucose + Orthophosphate (R00303, EC 3.1.3.9). Catalysed by glucose-6-phosphatase: G6P.
- D-Glucose 6-phosphate <=> D-Fructose 6-phosphate (R00771, EC 5.3.1.9). Catalysed by glucose-6-phosphate isomerase: Pgi.
- D-Glucose 6-phosphate <=> 1D-myo-Inositol 3-phosphate (R07324, EC 5.5.1.4). Catalysed by myo-inositol-1-phosphate synthase: Inos (128866179).
- D-Ornithine <=> 5-Amino-2-oxopentanoic acid. D-Ornithine + H2O + Oxygen <=> 5-Amino-2-oxopentanoic acid + Ammonia + Hydrogen peroxide (R02457, EC 1.4.3.3). Catalysed by D-amino-acid oxidase: Daao2.
- Lactosylceramide <=> Glucosylceramide. Lactosylceramide + H2O <=> Glucosylceramide + D-Galactose (R03355, EC 3.2.1.23). Catalysed by beta-galactosidase: 128865422, 128871713.
- Lactosylceramide sulfate <=> Gangliotriaosylceramide-II3 sulfate. Gangliotriaosylceramide-II3 sulfate + H2O <=> Lactosylceramide sulfate + N-Acetyl-D-galactosamine (R12963, EC 3.2.1.52). Catalysed by hexosaminidase: Hexo2, Hexo1, 128861052, 128861287, 128864306.
- Glutathione <=> Cys-Gly. Glutathione + H2O <=> Cys-Gly + L-Glutamate (R00494, EC 3.4.19.13). Catalysed by gamma-glutamyltranspeptidase / glutathione hydrolase / leukotriene-C4 hydrolase: 128856800, 128858227, 128858229, 128858687.
- Cys-Gly <=> Glycine + L-Cysteine. Cys-Gly + H2O <=> L-Cysteine + Glycine (R00899, EC 3.4.11.1, 3.4.11.2). Catalysed by leucyl aminopeptidase: 128855972, 128855973; aminopeptidase N: superdeath (128854787), 128854930, 128854932, 128854934, 128854936, 128854937, 128854938, 128854939, 128854941, 128871837; cytosol aminopeptidase: 128858530, 128859635.
- Glutathione <=> (5-L-Glutamyl)-L-amino acid. Glutathione + L-Amino acid <=> Cys-Gly + (5-L-Glutamyl)-L-amino acid (R01262, EC 2.3.2.2). Catalysed by gamma-glutamyltranspeptidase / glutathione hydrolase / leukotriene-C4 hydrolase: 128856800, 128858227, 128858229, 128858687.
- (5-L-Glutamyl)-L-amino acid <=> 5-Oxoproline. (5-L-Glutamyl)-L-amino acid <=> 5-Oxoproline + L-Amino acid (R03749, EC 4.3.2.9). Catalysed by gamma-glutamylcyclotransferase: 128862107.
- Glutathione <=> R-S-Glutathione. RX + Glutathione <=> Halide + R-S-Glutathione (R03522, EC 2.5.1.18). Catalysed by glutathione S-transferase: 128854984, 128854985, 128854988, 128854989, 128854990, GstD11 (128854991), 128856356, GstT4 (128856804), GstT3 (128857064), 128857412, 128858628, 128862136, 128865976, 128866078, GstE13 (128866376), GstE10 (128866921), 128866922, 128866923, 128867098, 128867665, 128867697, GstE11 (128867747), GstE12 (128868569); prostaglandin-H2 D-isomerase / glutathione transferase: GstS1 (128868698).
- R-S-Glutathione <=> R-S-Cysteinylglycine. R-S-Glutathione + H2O <=> R-S-Cysteinylglycine + L-Glutamate (R03916, EC 2.3.2.2). Catalysed by gamma-glutamyltranspeptidase / glutathione hydrolase / leukotriene-C4 hydrolase: 128856800, 128858227, 128858229, 128858687.
- R-S-Cysteinylglycine <=> S-Substituted L-cysteine. R-S-Cysteinylglycine + H2O <=> S-Substituted L-cysteine + Glycine (R04951, EC 3.4.11.1, 3.4.11.2). Catalysed by leucyl aminopeptidase: 128855972, 128855973; aminopeptidase N: superdeath, 128854930, 128854932, 128854934, 128854936, 128854937, 128854938, 128854939, 128854941, 128871837; cytosol aminopeptidase: 128858530, 128859635.
- Glutathione <=> 5-Oxoproline + Cys-Gly. Glutathione <=> Cys-Gly + 5-Oxoproline (R11861, EC 4.3.2.7). Catalysed by glutathione-specific gamma-glutamylcyclotransferase: 128869419, 128871975.
- Glutathione disulfide <=> Glutathione. Hydrogen peroxide + 2 Glutathione <=> Glutathione disulfide + 2 H2O (R00274, EC 1.11.1.9). Catalysed by glutathione peroxidase: Gtpx (128861714).
- Glutathione disulfide <=> Glutathione. 2 Glutathione + ROOH <=> Glutathione disulfide + H2O + ROH (R12578, EC 1.11.1.27). Catalysed by peroxiredoxin 6: Prx6a.
- Paragloboside <=> IV4Gala-nLc4-Cer. UDP-D-galactose + Paragloboside <=> UDP + IV4Gala-nLc4-Cer (R11375, EC 2.4.1.228). Catalysed by lactosylceramide 4-alpha-galactosyltransferase: 128868949.
- Peptide <=> L-Proline. Peptide + H2O <=> L-Proline + Peptide (R00135, EC 3.4.11.5). Catalysed by cytosol aminopeptidase: 128858530, 128859635.
- Pyridoxal <=> Pyridoxal phosphate. Pyridoxal phosphate + H2O <=> Pyridoxal + Orthophosphate (R00173, EC 3.1.3.74). Catalysed by pyridoxal phosphate phosphatase PHOSPHO2: 128859294, 128859299, 128862492.
- L-Asparagine <=> L-Aspartate. L-Asparagine + H2O <=> L-Aspartate + Ammonia (R00485, EC 3.5.1.1). Catalysed by L-asparaginase / beta-aspartyl-peptidase: 128856349, 128856444.
- L-Asparagine <=> L-Aspartate. ATP + L-Aspartate + L-Glutamine + H2O <=> AMP + Diphosphate + L-Asparagine + L-Glutamate (R00578, EC 6.3.5.4). Catalysed by asparagine synthase (glutamine-hydrolysing): AsnS (128862267).
- IDP <=> IMP. IDP + H2O <=> IMP + Orthophosphate (R00961, EC 3.6.1.6). Catalysed by ectonucleoside triphosphate diphosphohydrolase 5/6: NTPase; soluble calcium-activated nucleotidase 1: 128863521.
- ITP <=> IMP. ITP + H2O <=> IMP + Diphosphate (R00720, EC 3.6.1.66). Catalysed by XTP/dITP diphosphohydrolase: 128862711.
- ITP <=> IDP. ATP + IDP <=> ADP + ITP (R00722, EC 2.7.4.6). Catalysed by nucleoside-diphosphate kinase: nmdyn-D6, 128858991, awd, nmdyn-D7.
- Ethanol <=> Acetaldehyde. Ethanol + NADP+ <=> Acetaldehyde + NADPH + H+ (R00746, EC 1.1.1.2). Catalysed by alcohol dehydrogenase (NADP+): 128854862.
- Ethanol <=> Acetaldehyde. Ethanol + NAD+ <=> Acetaldehyde + NADH + H+ (R00754, EC 1.1.1.1). Catalysed by alcohol dehydrogenase: 128855490, 128859847, 128859858, 128860275, 128863061; S-(hydroxymethyl)glutathione dehydrogenase / alcohol dehydrogenase: Fdh.
- D-Sorbitol <=> D-Fructose. D-Sorbitol + NAD+ <=> D-Fructose + NADH + H+ (R00875, EC 1.1.1.14). Catalysed by L-iditol 2-dehydrogenase: 128863278, 128871543.
- P1,P4-Bis(5'-uridyl) tetraphosphate <=> UTP. P1,P4-Bis(5'-uridyl) tetraphosphate + H2O <=> UTP + UMP (R00969, EC 3.6.1.17). Catalysed by bis(5'-nucleosidyl)-tetraphosphatase: Apf.
- Dolichyl phosphate D-mannose <=> GDP-mannose + Dolichyl phosphate. GDP-mannose + Dolichyl phosphate <=> GDP + Dolichyl phosphate D-mannose (R01009, EC 2.4.1.83). Catalysed by dolichol-phosphate mannosyltransferase: Dpm1 (128863336); dolichol phosphate-mannose biosynthesis regulatory protein: Dpm2; dolichol-phosphate mannosyltransferase subunit 3: Dpm3 (128858771).
- D-Ribose <=> D-Ribose 5-phosphate. ATP + D-Ribose <=> ADP + D-Ribose 5-phosphate (R01051, EC 2.7.1.15). Catalysed by ribokinase: 128858420.
- ADP-ribose <=> D-Ribose 5-phosphate. ADP-ribose + H2O <=> AMP + D-Ribose 5-phosphate (R01054, EC 3.6.1.13). Catalysed by ADP-ribose diphosphatase: 128862416.
- Histamine <=> L-Histidine. L-Histidine <=> Histamine + CO2 (R01167, EC 4.1.1.22). Catalysed by histidine decarboxylase: Hdc (128866070).
- P1,P4-Bis(5'-guanosyl) tetraphosphate <=> GTP. P1,P4-Bis(5'-guanosyl) tetraphosphate + H2O <=> GTP + GMP (R01232, EC 3.6.1.17). Catalysed by bis(5'-nucleosidyl)-tetraphosphatase: Apf.
- 2-Oxosuccinamate <=> Oxaloacetate. 2-Oxosuccinamate + H2O <=> Oxaloacetate + Ammonia (R00348, EC 3.5.1.3). Catalysed by omega-amidase: 128856099.
- Acyl-[acyl-carrier protein] <=> trans-2,3-Dehydroacyl-[acyl-carrier protein]. Acyl-[acyl-carrier protein] + NADP+ <=> trans-2,3-Dehydroacyl-[acyl-carrier protein] + NADPH + H+ (R01404, EC 1.3.1.-). Catalysed by fatty acid synthase, animal type: FASN1, FASN3; mitochondrial enoyl-[acyl-carrier protein] reductase / trans-2-enoyl-CoA reductase: 128862304, 128868645.
- D-Xylose <=> D-Xylonolactone. D-Xylose + NADP+ <=> D-Xylonolactone + NADPH + H+ (R01430, EC 1.1.1.179). Catalysed by dihydrodiol dehydrogenase / D-xylose 1-dehydrogenase (NADP): 128862926.
- D-Xylose <=> Xylitol. Xylitol + NADP+ <=> D-Xylose + NADPH + H+ (R01431, EC 1.1.1.21). Catalysed by aldehyde reductase: 128860114, 128861245, 128862032, 128862033, 128866402.
- Deoxycytidine <=> dCMP. dCMP + H2O <=> Deoxycytidine + Orthophosphate (R01664, EC 3.1.3.5). Catalysed by 5'-nucleotidase: Nt5b, 128868620; 5'-nucleotidase: 128868473.
- Deoxycytidine <=> dCMP. ATP + Deoxycytidine <=> ADP + dCMP (R01666, EC 2.7.1.145). Catalysed by deoxynucleoside kinase: 128855559.
- Pyridoxal <=> Pyridoxamine. Pyridoxamine + H2O + Oxygen <=> Pyridoxal + Ammonia + Hydrogen peroxide (R01710, EC 1.4.3.5). Catalysed by pyridoxamine 5'-phosphate oxidase: sgll.
- Pyridoxal <=> Pyridoxine. Pyridoxine + Oxygen <=> Pyridoxal + Hydrogen peroxide (R01711, EC 1.4.3.5). Catalysed by pyridoxamine 5'-phosphate oxidase: sgll.
- (R)-S-Lactoylglutathione <=> (R)-Lactate. (R)-S-Lactoylglutathione + H2O <=> Glutathione + (R)-Lactate (R01736, EC 3.1.2.6). Catalysed by hydroxyacylglutathione hydrolase: tzn (128860337), 128860338.
- D-Sorbitol <=> alpha-D-Glucose. D-Sorbitol + NADP+ <=> alpha-D-Glucose + NADPH + H+ (R01787, EC 1.1.1.21). Catalysed by aldehyde reductase: 128860114, 128861245, 128862032, 128862033, 128866402.
- D-Glucosamine <=> D-Glucosamine 6-phosphate. ATP + D-Glucosamine <=> ADP + D-Glucosamine 6-phosphate (R01961, EC 2.7.1.1). Catalysed by hexokinase: Hex-A, 128866130, 128866311.
- Imidazole-4-acetaldehyde <=> Imidazole-4-acetate. Imidazole-4-acetaldehyde + NAD+ + H2O <=> Imidazole-4-acetate + NADH + H+ (R04065, EC 1.2.1.3). Catalysed by aldehyde dehydrogenase (NAD+): 128855608, Aldh; aldehyde dehydrogenase family 7 member A1: Aldh7A1.
- N-Methylhistamine <=> Methylimidazole acetaldehyde. N-Methylhistamine + H2O + Oxygen <=> Methylimidazole acetaldehyde + Ammonia + Hydrogen peroxide (R04674, EC 1.4.3.4). Catalysed by monoamine oxidase: shps.
- Methylimidazole acetaldehyde <=> Methylimidazoleacetic acid. Methylimidazole acetaldehyde + NAD+ + H2O <=> Methylimidazoleacetic acid + NADH + H+ (R04996, EC 1.2.1.5). Catalysed by aldehyde dehydrogenase (NAD(P)+): Aldh-III.
- 5alpha-Pregnane-3,20-dione <=> Progesterone. 5alpha-Pregnane-3,20-dione + NADP+ <=> Progesterone + NADPH + H+ (R02208, EC 1.3.1.22). Catalysed by 3-oxo-5-alpha-steroid 4-dehydrogenase 3 / polyprenol reductase: 128865040.
- Arachidonate <=> Phosphatidylcholine. Phosphatidylcholine + H2O <=> 1-Acyl-sn-glycero-3-phosphocholine + Arachidonate (R01317, EC 3.1.1.4). Catalysed by secretory phospholipase A2: 128854825, 128858739, GIIIspla2, GXIVsPLA2, sPLA2; calcium-independent phospholipase A2: iPLA2-VIA.
- Prostaglandin D2 <=> Prostaglandin H2. Prostaglandin H2 <=> Prostaglandin D2 (R02266, EC 5.3.99.2). Catalysed by prostaglandin-H2 D-isomerase / glutathione transferase: GstS1.
- Nicotinamide-beta-riboside <=> Nicotinamide. Nicotinamide-beta-riboside + Orthophosphate <=> Nicotinamide + alpha-D-Ribose 1-phosphate (R02294, EC 2.4.2.1). Catalysed by purine-nucleoside phosphorylase: 128860907, 128862471.
- Nicotinamide-beta-riboside <=> Nicotinamide D-ribonucleotide. Nicotinamide D-ribonucleotide + H2O <=> Nicotinamide-beta-riboside + Orthophosphate (R02323, EC 3.1.3.5). Catalysed by 5'-nucleotidase: Nt5b, 128868620; 5'-nucleotidase: 128868473.
- Nicotinamide D-ribonucleotide <=> NAD+. ATP + Nicotinamide D-ribonucleotide <=> Diphosphate + NAD+ (R00137, EC 2.7.7.1, 2.7.7.18). Catalysed by nicotinamide mononucleotide adenylyltransferase: Nmnat.
- Bilirubin <=> Bilirubin beta-diglucuronide. 2 UDP-glucuronate + Bilirubin <=> 2 UDP + Bilirubin beta-diglucuronide (R02389, EC 2.4.1.17). Catalysed by glucuronosyltransferase: 128856754, 128859175, Ugt305A1, Ugt316A1, 128862971, 128863169, 128863410, 128863694, 128863771, Ugt36A1, 128864844, 128866748, 128866934, 128867072, 128867430, Ugt317A1, 128867816, 128867818, 128867847, 128867848, 128867872, 128868710.
- Bilirubin <=> Biliverdin. Bilirubin + NAD+ <=> Biliverdin + NADH + H+ (R02391, EC 1.3.1.24). Catalysed by biliverdin reductase / flavin reductase: 128854877.
- Bilirubin <=> Biliverdin. Bilirubin + NADP+ <=> Biliverdin + NADPH + H+ (R02393, EC 1.3.1.24). Catalysed by biliverdin reductase / flavin reductase: 128854877.
- Cysteamine <=> Hypotaurine. Cysteamine + Oxygen <=> Hypotaurine (R02467, EC 1.13.11.19). Catalysed by cysteamine dioxygenase: 128859939.
- Deoxycytidine <=> Deoxyuridine. Deoxycytidine + H2O <=> Deoxyuridine + Ammonia (R02485, EC 3.5.4.5). Catalysed by cytidine deaminase: 128865409, 128865410.
- Deoxyuridine <=> dUMP. ATP + Deoxyuridine <=> ADP + dUMP (R02099, EC 2.7.1.145). Catalysed by deoxynucleoside kinase: 128855559.
- Deoxyuridine <=> dUMP. dUMP + H2O <=> Deoxyuridine + Orthophosphate (R02102, EC 3.1.3.5). Catalysed by 5'-nucleotidase: Nt5b, 128868620; 5'-nucleotidase: 128868473.
- Deoxyuridine <=> Uracil. Deoxyuridine + Orthophosphate <=> Uracil + 2-Deoxy-D-ribose 1-phosphate (R02484, EC 2.4.2.3, 2.4.2.1). Catalysed by uridine phosphorylase: 128855472, 128855481, 128855741; purine-nucleoside phosphorylase: 128860907, 128862471.
- Cinnamoyl-CoA <=> trans-Cinnamate. ATP + trans-Cinnamate + CoA <=> AMP + Diphosphate + Cinnamoyl-CoA (R02255, EC 6.2.1.12). Catalysed by 4-coumarate--CoA ligase: 128855156, pdgy.
- (R)-Lactaldehyde <=> Methylglyoxal. (R)-Lactaldehyde + NAD+ <=> Methylglyoxal + NADH + H+ (R02527, EC 1.1.1.79). Catalysed by glyoxylate/hydroxypyruvate reductase: 128871664.
- (R)-S-Lactoylglutathione <=> Methylglyoxal. (R)-S-Lactoylglutathione <=> Glutathione + Methylglyoxal (R02530, EC 4.4.1.5). Catalysed by lactoylglutathione lyase: Glo1 (128866027).
- Prostaglandin E2 <=> Prostaglandin H2. Prostaglandin H2 <=> Prostaglandin E2 (R02265, EC 5.3.99.3). Catalysed by microsomal prostaglandin-E synthase 2: Su(P) (128861415); cytosolic prostaglandin-E synthase: p23 (128871646).
- N-Trimethyl-2-aminoethylphosphonate <=> CMP-N-trimethyl-2-aminoethylphosphonate. CTP + N-Trimethyl-2-aminoethylphosphonate <=> Diphosphate + CMP-N-trimethyl-2-aminoethylphosphonate (R02590, EC 2.7.7.15). Catalysed by choline-phosphate cytidylyltransferase: Pcyt2.
- beta-D-Fructose 6-phosphate <=> alpha-D-Glucose 6-phosphate. alpha-D-Glucose 6-phosphate <=> beta-D-Fructose 6-phosphate (R02740, EC 5.3.1.9). Catalysed by glucose-6-phosphate isomerase: Pgi.
- 2-Deoxy-D-ribose 5-phosphate <=> D-Glyceraldehyde 3-phosphate. 2-Deoxy-D-ribose 5-phosphate <=> D-Glyceraldehyde 3-phosphate + Acetaldehyde (R01066, EC 4.1.2.4). Catalysed by deoxyribose-phosphate aldolase: Dera (128866496).
- 2-Deoxy-D-ribose 5-phosphate <=> Deoxyribose. 2-Deoxy-D-ribose 5-phosphate + ADP <=> Deoxyribose + ATP (R02750, EC 2.7.1.15). Catalysed by ribokinase: 128858420.
- P1,P4-Bis(5'-xanthosyl) tetraphosphate <=> XTP. P1,P4-Bis(5'-xanthosyl) tetraphosphate + H2O <=> XTP + Xanthosine 5'-phosphate (R02805, EC 3.6.1.17). Catalysed by bis(5'-nucleosidyl)-tetraphosphatase: Apf.
- XTP <=> Xanthosine 5'-phosphate. XTP + H2O <=> Xanthosine 5'-phosphate + Diphosphate (R02720, EC 3.6.1.66). Catalysed by XTP/dITP diphosphohydrolase: 128862711.
- 5-Hydroxyindoleacetaldehyde <=> Serotonin. Serotonin + H2O + Oxygen <=> 5-Hydroxyindoleacetaldehyde + Ammonia + Hydrogen peroxide (R02908, EC 1.4.3.4). Catalysed by monoamine oxidase: shps.
- Pantetheine <=> Pantetheine 4'-phosphate. ATP + Pantetheine <=> ADP + Pantetheine 4'-phosphate (R02971, EC 2.7.1.33). Catalysed by type II pantothenate kinase: fbl, 128862725.
- Leukotriene B4 <=> Leukotriene A4. Leukotriene A4 + H2O <=> Leukotriene B4 (R03057, EC 3.3.2.6). Catalysed by leukotriene-A4 hydrolase: 128863362.
- 3-Mercaptolactate <=> Mercaptopyruvate. 3-Mercaptolactate + NAD+ <=> Mercaptopyruvate + NADH + H+ (R03104, EC 1.1.1.27). Catalysed by L-lactate dehydrogenase: 128861835, 128862393.
- 4-Trimethylammoniobutanal <=> 4-Trimethylammoniobutanoate. 4-Trimethylammoniobutanal + NAD+ + H2O <=> 4-Trimethylammoniobutanoate + NADH + H+ (R03283, EC 1.2.1.3). Catalysed by aldehyde dehydrogenase (NAD+): 128855608, Aldh; aldehyde dehydrogenase family 7 member A1: Aldh7A1.
- 4-Trimethylammoniobutanoate <=> Carnitine. 4-Trimethylammoniobutanoate + 2-Oxoglutarate + Oxygen <=> Carnitine + Succinate + CO2 (R02397, EC 1.14.11.1). Catalysed by gamma-butyrobetaine dioxygenase: 128856368, Tmlh (128865306), 128866519, 128868019.
- Pseudouridine <=> Pseudouridine 5'-phosphate. ATP + Pseudouridine <=> ADP + Pseudouridine 5'-phosphate (R03315, EC 2.7.1.83). Catalysed by pseudouridylate synthase / pseudouridine kinase: 128858266.
- Protein lysine <=> Procollagen 5-hydroxy-L-lysine. Protein lysine + 2-Oxoglutarate + Oxygen <=> Procollagen 5-hydroxy-L-lysine + Succinate + CO2 (R03376, EC 1.14.11.4). Catalysed by procollagen-lysine,2-oxoglutarate 5-dioxygenase, invertebrate: Plod (128861005).
- Procollagen 5-hydroxy-L-lysine <=> 5-(D-Galactosyloxy)-L-lysine-procollagen. UDP-alpha-D-galactose + Procollagen 5-hydroxy-L-lysine <=> UDP + 5-(D-Galactosyloxy)-L-lysine-procollagen (R03380, EC 2.4.1.50). Catalysed by collagen beta-1,O-galactosyltransferase: 128860133.
- L-Hydroxylysine <=> 5-Phosphooxy-L-lysine. GTP + L-Hydroxylysine <=> GDP + 5-Phosphooxy-L-lysine (R03378, EC 2.7.1.81). Catalysed by hydroxylysine kinase: 128863318.
- 1-(1-Alkenyl)-sn-glycero-3-phosphoethanolamine <=> sn-Glycero-3-phosphoethanolamine. 1-(1-Alkenyl)-sn-glycero-3-phosphoethanolamine + H2O <=> Aldehyde + sn-Glycero-3-phosphoethanolamine (R03415, EC 3.3.2.2). Catalysed by alkenylglycerophosphocholine hydrolase: 128855735.
- Phylloquinone <=> Vitamin K1 epoxide. Phylloquinone + Oxidized dithiothreitol + H2O <=> Vitamin K1 epoxide + Dithiothreitol (R03511, EC 1.17.4.4). Catalysed by vitamin-K-epoxide reductase (warfarin-sensitive): Vkor (128867507).
- Vitamin K1 epoxide <=> Phylloquinol. Gla protein + Vitamin K1 epoxide + H2O <=> Gla protein precursor + Phylloquinol + CO2 + Oxygen (R05144, EC 4.1.1.90). Catalysed by vitamin K-dependent gamma-carboxylase: 128860241.
- 2-Hydroxyglutarate <=> 2-Oxoglutarate. 2-Hydroxyglutarate + FAD <=> 2-Oxoglutarate + FADH2 (R03534, EC 1.1.99.2). Catalysed by 2-hydroxyglutarate dehydrogenase: L2HGDH (128863023).
- Carbamate <=> Carbamoyl phosphate. ATP + Carbamate <=> ADP + Carbamoyl phosphate (R01395, EC 6.3.5.5). Catalysed by carbamoyl-phosphate synthase / aspartate carbamoyltransferase / dihydroorotase: rudimentary.
- Hydrogen selenide <=> Selenophosphoric acid. ATP + Hydrogen selenide + H2O <=> AMP + Selenophosphoric acid + Orthophosphate (R03595, EC 2.7.9.3). Catalysed by selenide, water dikinase: Sps1 (128865737), Sps2 (128868270).
- Selenophosphoric acid <=> L-Selenocysteinyl-tRNA(Sec). O-Phosphoseryl-tRNA(Sec) + Selenophosphoric acid + H2O <=> L-Selenocysteinyl-tRNA(Sec) + 2 Orthophosphate (R08224, EC 2.9.1.2). Catalysed by O-phospho-L-seryl-tRNASec:L-selenocysteinyl-tRNA synthase: 128871570.
- Linoleate <=> Phosphatidylcholine. Phosphatidylcholine + H2O <=> 1-Acyl-sn-glycero-3-phosphocholine + Linoleate (R07064, EC 3.1.1.4). Catalysed by secretory phospholipase A2: 128854825, 128858739, GIIIspla2, GXIVsPLA2, sPLA2; calcium-independent phospholipase A2: iPLA2-VIA.
- Glutaminyl-tRNA <=> L-Glutamine. ATP + L-Glutamine + tRNA(Gln) <=> AMP + Diphosphate + Glutaminyl-tRNA (R03652, EC 6.1.1.18). Catalysed by glutaminyl-tRNA synthetase: GlnRS (128871798).
- L-Dopachrome <=> 5,6-Dihydroxyindole-2-carboxylate (R03673, EC 5.3.3.12). Catalysed by dopachrome tautomerase: 128855437.
- 5,6-Dihydroxyindole <=> Indole-5,6-quinone. 2 5,6-Dihydroxyindole + Oxygen <=> 2 Indole-5,6-quinone + 2 H2O (R04884, EC 1.14.18.1). Catalysed by tyrosinase: 128866785, 128868546, 128868547.
- Aminoacetone <=> Methylglyoxal. Aminoacetone + H2O + Oxygen <=> Methylglyoxal + Ammonia + Hydrogen peroxide (R02529, EC 1.4.3.4). Catalysed by monoamine oxidase: shps.
- Tryparedoxin <=> Tryparedoxin disulfide. 2'-Deoxyribonucleoside diphosphate + Tryparedoxin disulfide + H2O <=> Ribonucleoside diphosphate + Tryparedoxin (R08363, EC 1.17.4.1). Catalysed by ribonucleoside-diphosphate reductase subunit M1: 128864044, 128864045; ribonucleoside-diphosphate reductase subunit M2: RnrS.

The pathway described above: Metabolic pathways - Anastrepha ludens (Mexican fruit fly)
KEGG pathway alud01100
